One subsystem of Gut microbiome atlas model msp_0852, a genome-scale metabolic model of Absiella dolichum (metagenomic species pangenome msp_0852): 3 reactions.
The model file names no subsystems; reactions are grouped by the subsystem or pathway that their identifiers have in BiGG, VMH, KEGG or MetaCyc, so a group may be only a fragment of its pathway.

1. Acetyl-CoA:orthophosphate acetyltransferase, EC 2.3.1.8
   Phosphate + Acetyl-CoA + H+ <-> CoA + Acetylphosphate  (cytosol)

2. ATP:acetate phosphotransferase, EC 2.7.2.1, 2.7.2.15
   ADP + Acetylphosphate -> ATP + Acetate + H+  (cytosol)

3. rxn01758
   H2O + NAD + 3-Sulfinoalanine -> NADH + H+ + L-Cysteate  (cytosol)

Subsystem: Taurine and hypotaurine metabolism